Transport in an organism or community that the file does not name
Subsystem of EcuniculiEC3 (maureencarey/paradigm), a genome-scale metabolic model of an organism or community that the file does not name. It holds 111 reactions and 18 genes.
The model file names no subsystems; reactions are grouped by the subsystem or pathway that their identifiers have in BiGG, VMH, KEGG or MetaCyc, so a group may be only a fragment of its pathway.

reaction | equation | compartment | EC | gene rule | PMID
L-carnitine transport via ABC system | ATP [cytosol] + L-Carnitine [extracellular space] + H2O [cytosol] → ADP [cytosol] + L-Carnitine [cytosol] + H+ [cytosol] + Phosphate [cytosol] | several | - | AEWR_111340-t26_1-p1 | -
D-xylose transport via ABC system | ATP [cytosol] + H2O [cytosol] + D-Xylose [extracellular space] → ADP [cytosol] + H+ [cytosol] + Phosphate [cytosol] + D-Xylose [cytosol] | several | - | AEWR_111580-t26_1-p1 | -
D-methionine transport via ABC system | ATP [cytosol] + H2O [cytosol] + D-Methionine [extracellular space] → ADP [cytosol] + H+ [cytosol] + D-Methionine [cytosol] + Phosphate [cytosol] | several | - | AEWR_030330-t26_1-p1 | -
Crotonobetaine transport in via ABC system | ATP [cytosol] + Crotonobetaine [extracellular space] + H2O [cytosol] → ADP [cytosol] + Crotonobetaine [cytosol] + H+ [cytosol] + Phosphate [cytosol] | several | - | AEWR_111340-t26_1-p1 | -
Proline betaine transport in via ABC system | ATP [cytosol] + H2O [cytosol] + Proline betaine [extracellular space] → ADP [cytosol] + H+ [cytosol] + Phosphate [cytosol] + Proline betaine [cytosol] | several | 3.6.3.32 | AEWR_111340-t26_1-p1 | -
D galactose transport in via proton symport | D-Galactose [extracellular space] + H+ [extracellular space] → D-Galactose [cytosol] + H+ [cytosol] | several | - | AEWR_040130-t26_1-p1 | -
Phosphate transport via ABC system | ATP [cytosol] + H2O [cytosol] + Phosphate [extracellular space] → ADP [cytosol] + H+ [cytosol] + 2 Phosphate [cytosol] | several | 3.6.3.27 | AEWR_080070-t26_1-p1 | -
Spermidine transport via ABC system | ATP [cytosol] + H2O [cytosol] + Spermidine [extracellular space] → ADP [cytosol] + H+ [cytosol] + Phosphate [cytosol] + Spermidine [cytosol] | several | 3.6.3.31 | AEWR_111340-t26_1-p1 | -
Iron (III) transport via ABC system | ATP [cytosol] + Iron (Fe3+) [extracellular space] + H2O [cytosol] → ADP [cytosol] + Iron (Fe3+) [cytosol] + H+ [cytosol] + Phosphate [cytosol] | several | 3.6.3.30 | AEWR_111580-t26_1-p1 | -
Putrescine transport via ABC system | ATP [cytosol] + H2O [cytosol] + Putrescine [extracellular space] → ADP [cytosol] + H+ [cytosol] + Phosphate [cytosol] + Putrescine [cytosol] | several | 3.6.3.31 | AEWR_111340-t26_1-p1 | -
Na+/K+ Exchanging ATPase | ATP [cytosol] + H2O [cytosol] + Potassium [extracellular space] + Sodium [cytosol] → ADP [cytosol] + H+ [cytosol] + Potassium [cytosol] + Sodium [extracellular space] + Phosphate [cytosol] | several | 3.6.3.9 | AEWR_020260-t26_1-p1 | -
Arsenobetaine transport in via ABC system | ARSENOBETAINE C5H11AsO2 [extracellular space] + ATP [cytosol] + H2O [cytosol] → ADP [cytosol] + ARSENOBETAINE C5H11AsO2 [cytosol] + H+ [cytosol] + Phosphate [cytosol] | several | - | AEWR_111340-t26_1-p1 | -
Calcium efflux  via ABC system | ATP [cytosol] + Calcium [cytosol] + H2O [cytosol] → ADP [cytosol] + Calcium [extracellular space] + H+ [cytosol] + Phosphate [cytosol] | several | 3.6.3.8 | AEWR_020260-t26_1-p1 | -
Cobalamin uptake in via ABC transport | ATP [cytosol] + Cob II alamin C62H88CoN13O14P [extracellular space] + H2O [cytosol] → ADP [cytosol] + Cob II alamin C62H88CoN13O14P [cytosol] + H+ [cytosol] + Phosphate [cytosol] | several | - | AEWR_080070-t26_1-p1 | -
Ferrichrome transport via ABC system | ATP [cytosol] + Ferrichrome C24H38FeN9O11 [extracellular space] + H2O [cytosol] → ADP [cytosol] + Ferrichrome C24H38FeN9O11 [cytosol] + H+ [cytosol] + Phosphate [cytosol] | several | - | AEWR_080070-t26_1-p1 or AEWR_101460-t26_1-p1 | -
Gamma butyrobetaine transport in via ABC system | ATP [cytosol] + Gamma-butyrobetaine [extracellular space] + H2O [cytosol] → ADP [cytosol] + Gamma-butyrobetaine [cytosol] + H+ [cytosol] + Phosphate [cytosol] | several | - | AEWR_111340-t26_1-p1 | -
Choline transport via ABC system | ATP [cytosol] + Choline [extracellular space] + H2O [cytosol] → ADP [cytosol] + Choline [cytosol] + H+ [cytosol] + Phosphate [cytosol] | several | - | AEWR_111340-t26_1-p1 | -
L-proline transport via ABC system | ATP [cytosol] + H2O [cytosol] + L-Proline [extracellular space] → ADP [cytosol] + H+ [cytosol] + Phosphate [cytosol] + L-Proline [cytosol] | several | - | AEWR_111340-t26_1-p1 | -
Zinc transport via ABC system | ATP [cytosol] + H2O [cytosol] + Zinc [extracellular space] → ADP [cytosol] + H+ [cytosol] + Phosphate [cytosol] + Zinc [cytosol] | several | 3.6.3.5 | AEWR_051190-t26_1-p1 | -
Iron  III  dicitrate transport via ABC system | ATP [cytosol] + 2 Citrate [extracellular space] + Iron (Fe3+) [extracellular space] + H2O [cytosol] → ADP [cytosol] + 2 Citrate [cytosol] + Iron (Fe3+) [cytosol] + H+ [cytosol] + Phosphate [cytosol] | several | - | AEWR_111580-t26_1-p1 | -
Ecotine transport in via ABC system | ATP [cytosol] + Ectoine [extracellular space] + H2O [cytosol] → ADP [cytosol] + Ectoine [cytosol] + H+ [cytosol] + Phosphate [cytosol] | several | - | AEWR_111340-t26_1-p1 | -
Iron (II) transport via ABC system | ATP [cytosol] + Fe2+ [extracellular space] + H2O [cytosol] → ADP [cytosol] + Fe2+ [cytosol] + H+ [cytosol] + Phosphate [cytosol] | several | - | AEWR_050360-t26_1-p1 | -
Glycine betaine transport via ABC system | ATP [cytosol] + Glycine betaine [extracellular space] + H2O [cytosol] → ADP [cytosol] + Glycine betaine [cytosol] + H+ [cytosol] + Phosphate [cytosol] | several | - | AEWR_111340-t26_1-p1 | -
L-methionine transport via ABC system | ATP [cytosol] + H2O [cytosol] + L-Methionine [extracellular space] → ADP [cytosol] + H+ [cytosol] + L-Methionine [cytosol] + Phosphate [cytosol] | several | - | AEWR_030330-t26_1-p1 | -
Nickel transport via ABC system | ATP [cytosol] + H2O [cytosol] + Nickel [extracellular space] → ADP [cytosol] + H+ [cytosol] + Nickel [cytosol] + Phosphate [cytosol] | several | 3.6.3.24 | AEWR_030330-t26_1-p1 | -
H+-exporting ATPase | ATP [cytosol] + H2O [cytosol] + H+ [cytosol] → ADP [cytosol] + 2 H+ [extracellular space] + Phosphate [cytosol] | several | 3.6.3.6 | AEWR_100960-t26_1-p1 | -
Choline sulfate transport in via ABC system | ATP [cytosol] + Choline sulfate [extracellular space] + H2O [cytosol] → ADP [cytosol] + Choline sulfate [cytosol] + H+ [cytosol] + Phosphate [cytosol] | several | - | AEWR_111340-t26_1-p1 | -
Cobalt transport via ABC system | ATP [cytosol] + Co2+ [extracellular space] + H2O [cytosol] → ADP [cytosol] + Co2+ [cytosol] + H+ [cytosol] + Phosphate [cytosol] | several | - | - | -
Heme transport via ABC system | ATP [cytosol] + H2O [cytosol] + Protoheme C34H30FeN4O4 [extracellular space] → ADP [cytosol] + H+ [cytosol] + Protoheme C34H30FeN4O4 [cytosol] + Phosphate [cytosol] | several | 3.6.3.41 | - | -
Thiosulfate transport via ABC system | ATP [cytosol] + H2O [cytosol] + Thiosulfate [extracellular space] → ADP [cytosol] + H+ [cytosol] + Phosphate [cytosol] + Thiosulfate [cytosol] | several | 3.6.3.25 | - | -
L-histidine transport via ABC system | ATP [cytosol] + H2O [cytosol] + L-Histidine [extracellular space] → ADP [cytosol] + H+ [cytosol] + L-Histidine [cytosol] + Phosphate [cytosol] | several | 3.6.3.21 | - | -
Magnesium transport via ABC system | ATP [cytosol] + H2O [cytosol] + Magnesium [extracellular space] → ADP [cytosol] + H+ [cytosol] + Magnesium [cytosol] + Phosphate [cytosol] | several | 3.6.3.2 | - | -
Manganese transport in via proton symport | H+ [extracellular space] + Manganese [extracellular space] → H+ [cytosol] + Manganese [cytosol] | several | - | - | -
L-cysteine transport via ABC system | ATP [cytosol] + L-Cysteine [extracellular space] + H2O [cytosol] → ADP [cytosol] + L-Cysteine [cytosol] + H+ [cytosol] + Phosphate [cytosol] | several | 3.6.3.21 | - | -
Molybdate transport via ABC system | ATP [cytosol] + H2O [cytosol] + Molybdate [extracellular space] → ADP [cytosol] + H+ [cytosol] + Molybdate [cytosol] + Phosphate [cytosol] | several | 3.6.3.29 | - | -
Methanesulfonate transport via ABC system | ATP [cytosol] + H2O [cytosol] + Methanesulfonate [extracellular space] → ADP [cytosol] + H+ [cytosol] + Methanesulfonate [cytosol] + Phosphate [cytosol] | several | - | - | -
D-xylose transport in via proton symport | H+ [extracellular space] + D-Xylose [extracellular space] → H+ [cytosol] + D-Xylose [cytosol] | several | - | - | -
Pyrophosphate energized proton pump | H2O [cytosol] + Diphosphate [cytosol] → H+ [extracellular space] + 2 Phosphate [cytosol] | several | 3.6.1.1 | - | -
L glutamate transport via proton symport  reversible | L-Glutamate [extracellular space] + H+ [extracellular space] → L-Glutamate [cytosol] + H+ [cytosol] | several | - | - | -
ATP synthase three protons for one ATP | ADP [cytosol] + 3 H+ [extracellular space] + Phosphate [cytosol] → ATP [cytosol] + H2O [cytosol] + 2 H+ [cytosol] | several | - | - | -
Sulfate transport via ABC system | ATP [cytosol] + H2O [cytosol] + Sulfate [extracellular space] → ADP [cytosol] + H+ [cytosol] + Phosphate [cytosol] + Sulfate [cytosol] | several | 3.6.3.25 | - | -
L aspartate reversible transport via proton symport | L-Aspartate [extracellular space] + H+ [extracellular space] → L-Aspartate [cytosol] + H+ [cytosol] | several | - | - | -
Fatty-acid-CoA ligase (decanoate transport via vectoral Co-A coupling) | ATP [cytosol] + Coenzyme A [cytosol] + Decanoate (n-C10:0) [extracellular space] + H+ [extracellular space] → AMP [cytosol] + Decanoyl-CoA (n-C10:0CoA) [cytosol] + H+ [cytosol] + Diphosphate [cytosol] | several | - | AEWR_100810-t26_1-p1 or AEWR_100830-t26_1-p1 | -
Fatty-acid-CoA ligase (hexadecenoate transport via vectoral Co-A coupling) | ATP [cytosol] + Coenzyme A [cytosol] + H+ [extracellular space] + Hexadecenoate (n-C16:1) [extracellular space] → AMP [cytosol] + H+ [cytosol] + Hexadecenoyl-CoA (n-C16:1CoA) [cytosol] + Diphosphate [cytosol] | several | - | AEWR_100810-t26_1-p1 or AEWR_100830-t26_1-p1 | -
Fatty-acid-CoA ligase (octadecanoate transport via vectoral Co-A coupling) | ATP [cytosol] + Coenzyme A [cytosol] + H+ [extracellular space] + Octadecanoate (n-C18:0) [extracellular space] → AMP [cytosol] + H+ [cytosol] + Diphosphate [cytosol] + Stearoyl-CoA (n-C18:0CoA) [cytosol] | several | - | AEWR_100810-t26_1-p1 or AEWR_100830-t26_1-p1 | -
Phosphatidate transport via ABC system (n-C14:1, periplasm) | ATP [cytosol] + H2O [cytosol] + 1,2-ditetradec-7-enoyl-sn-glycerol 3-phosphate [cytosol] → ADP [cytosol] + H+ [cytosol] + 1,2-ditetradec-7-enoyl-sn-glycerol 3-phosphate [extracellular space] + Phosphate [cytosol] | several | - | AEWR_030150-t26_1-p1 or AEWR_101160-t26_1-p1 or AEWR_111190-t26_1-p1 | -
Isethionate transport via ABC system (periplasm) | ATP [cytosol] + H2O [cytosol] + Isethionic acid [extracellular space] → ADP [cytosol] + H+ [cytosol] + Isethionic acid [cytosol] + Phosphate [cytosol] | several | - | AEWR_051190-t26_1-p1 | -
Phosphatidylethanolamine transport via ABC system (n-C16:0, periplasm) | ATP [cytosol] + H2O [cytosol] + Phosphatidylethanolamine (dihexadecanoyl, n-C16:0) [cytosol] → ADP [cytosol] + H+ [cytosol] + Phosphatidylethanolamine (dihexadecanoyl, n-C16:0) [extracellular space] + Phosphate [cytosol] | several | - | AEWR_030150-t26_1-p1 or AEWR_101160-t26_1-p1 or AEWR_111190-t26_1-p1 | -
Phosphatidylethanolamine transport via ABC system (n-C16:1, periplasm) | ATP [cytosol] + H2O [cytosol] + Phosphatidylethanolamine (dihexadec-9enoyl, n-C16:1) [cytosol] → ADP [cytosol] + H+ [cytosol] + Phosphatidylethanolamine (dihexadec-9enoyl, n-C16:1) [extracellular space] + Phosphate [cytosol] | several | - | AEWR_030150-t26_1-p1 or AEWR_101160-t26_1-p1 or AEWR_111190-t26_1-p1 | -
O16 antigen (x4) core oligosaccharide lipid A transport via ABC system (periplasm to extracellular) | ATP [cytosol] + H2O [cytosol] + (O16 antigen)x4 core oligosaccharide lipid A [extracellular space] → ADP [cytosol] + H+ [cytosol] + (O16 antigen)x4 core oligosaccharide lipid A [cytosol] + Phosphate [cytosol] | several | - | AEWR_080070-t26_1-p1 or AEWR_101460-t26_1-p1 | -
Phosphatidylglycerol transport via ABC system (n-C12:0, periplasm) | ATP [cytosol] + H2O [cytosol] + Phosphatidylglycerol (didodecanoyl, n-C12:0) [cytosol] → ADP [cytosol] + H+ [cytosol] + Phosphatidylglycerol (didodecanoyl, n-C12:0) [extracellular space] + Phosphate [cytosol] | several | - | AEWR_030150-t26_1-p1 or AEWR_101160-t26_1-p1 or AEWR_111190-t26_1-p1 | -
Phosphatidylglycerol transport via ABC system (n-C14:0, periplasm) | ATP [cytosol] + H2O [cytosol] + Phosphatidylglycerol (ditetradecanoyl, n-C14:0) [cytosol] → ADP [cytosol] + H+ [cytosol] + Phosphatidylglycerol (ditetradecanoyl, n-C14:0) [extracellular space] + Phosphate [cytosol] | several | - | AEWR_030150-t26_1-p1 or AEWR_101160-t26_1-p1 or AEWR_111190-t26_1-p1 | -
Phosphatidylglycerol transport via ABC system (n-C18:1, periplasm) | ATP [cytosol] + H2O [cytosol] + Phosphatidylglycerol (dioctadec-11-enoyl, n-C18:1) [cytosol] → ADP [cytosol] + H+ [cytosol] + Phosphatidylglycerol (dioctadec-11-enoyl, n-C18:1) [extracellular space] + Phosphate [cytosol] | several | - | AEWR_030150-t26_1-p1 or AEWR_101160-t26_1-p1 or AEWR_111190-t26_1-p1 | -
Phosphatidylglycerophosphate transport via ABC system (n-C16:1, periplasm) | ATP [cytosol] + H2O [cytosol] + Phosphatidylglycerophosphate (dihexadec-9-enoyl, n-C16:1) [cytosol] → ADP [cytosol] + H+ [cytosol] + Phosphatidylglycerophosphate (dihexadec-9-enoyl, n-C16:1) [extracellular space] + Phosphate [cytosol] | several | - | AEWR_030150-t26_1-p1 or AEWR_101160-t26_1-p1 or AEWR_111190-t26_1-p1 | -
Phosphatidylglycerophosphate transport via ABC system (n-C18:0, periplasm) | ATP [cytosol] + H2O [cytosol] + Phosphatidylglycerophosphate (dioctadecanoyl, n-C18:0) [cytosol] → ADP [cytosol] + H+ [cytosol] + Phosphatidylglycerophosphate (dioctadecanoyl, n-C18:0) [extracellular space] + Phosphate [cytosol] | several | - | AEWR_030150-t26_1-p1 or AEWR_101160-t26_1-p1 or AEWR_111190-t26_1-p1 | -
Phosphatidate transport via ABC system (n-C12:0, periplasm) | ATP [cytosol] + H2O [cytosol] + 1,2-didodecanoyl-sn-glycerol 3-phosphate [cytosol] → ADP [cytosol] + H+ [cytosol] + 1,2-didodecanoyl-sn-glycerol 3-phosphate [extracellular space] + Phosphate [cytosol] | several | - | AEWR_030150-t26_1-p1 or AEWR_101160-t26_1-p1 or AEWR_111190-t26_1-p1 | -
Phosphatidate transport via ABC system (n-C16:1, periplasm) | ATP [cytosol] + H2O [cytosol] + 1,2-dihexadec-9-enoyl-sn-glycerol 3-phosphate [cytosol] → ADP [cytosol] + H+ [cytosol] + 1,2-dihexadec-9-enoyl-sn-glycerol 3-phosphate [extracellular space] + Phosphate [cytosol] | several | - | AEWR_030150-t26_1-p1 or AEWR_101160-t26_1-p1 or AEWR_111190-t26_1-p1 | -
Phosphatidate transport via ABC system (n-C18:0, periplasm) | ATP [cytosol] + H2O [cytosol] + 1,2-dioctadecanoyl-sn-glycerol 3-phosphate [cytosol] → ADP [cytosol] + H+ [cytosol] + 1,2-dioctadecanoyl-sn-glycerol 3-phosphate [extracellular space] + Phosphate [cytosol] | several | - | AEWR_030150-t26_1-p1 or AEWR_101160-t26_1-p1 or AEWR_111190-t26_1-p1 | -
Phosphatidate transport via ABC system (n-C18:1, periplasm) | ATP [cytosol] + H2O [cytosol] + 1,2-dioctadec-11-enoyl-sn-glycerol 3-phosphate [cytosol] → ADP [cytosol] + H+ [cytosol] + 1,2-dioctadec-11-enoyl-sn-glycerol 3-phosphate [extracellular space] + Phosphate [cytosol] | several | - | AEWR_030150-t26_1-p1 or AEWR_101160-t26_1-p1 or AEWR_111190-t26_1-p1 | -
Phosphatidylethanolamine transport via ABC system (n-C14:1, periplasm) | ATP [cytosol] + H2O [cytosol] + Phosphatidylethanolamine (ditetradec-7-enoyl, n-C14:1) [cytosol] → ADP [cytosol] + H+ [cytosol] + Phosphatidylethanolamine (ditetradec-7-enoyl, n-C14:1) [extracellular space] + Phosphate [cytosol] | several | - | AEWR_030150-t26_1-p1 or AEWR_101160-t26_1-p1 or AEWR_111190-t26_1-p1 | -
Phosphatidylglycerol transport via ABC system (n-C16:1, periplasm) | ATP [cytosol] + H2O [cytosol] + Phosphatidylglycerol (dihexadec-9-enoyl, n-C16:1) [cytosol] → ADP [cytosol] + H+ [cytosol] + Phosphatidylglycerol (dihexadec-9-enoyl, n-C16:1) [extracellular space] + Phosphate [cytosol] | several | - | AEWR_030150-t26_1-p1 or AEWR_101160-t26_1-p1 or AEWR_111190-t26_1-p1 | -
Phosphatidylethanolamine transport via ABC system (n-C12:0, periplasm) | ATP [cytosol] + H2O [cytosol] + Phosphatidylethanolamine (didodecanoyl, n-C12:0) [cytosol] → ADP [cytosol] + H+ [cytosol] + Phosphatidylethanolamine (didodecanoyl, n-C12:0) [extracellular space] + Phosphate [cytosol] | several | - | AEWR_030150-t26_1-p1 or AEWR_101160-t26_1-p1 or AEWR_111190-t26_1-p1 | -
Phosphatidylglycerophosphate transport via ABC system (n-C16:0, periplasm) | ATP [cytosol] + H2O [cytosol] + Phosphatidylglycerophosphate (dihexadecanoyl, n-C16:0) [cytosol] → ADP [cytosol] + H+ [cytosol] + Phosphatidylglycerophosphate (dihexadecanoyl, n-C16:0) [extracellular space] + Phosphate [cytosol] | several | - | AEWR_030150-t26_1-p1 or AEWR_101160-t26_1-p1 or AEWR_111190-t26_1-p1 | -
Phosphatidylethanolamine transport via ABC system (n-C18:0, periplasm) | ATP [cytosol] + H2O [cytosol] + Phosphatidylethanolamine (dioctadecanoyl, n-C18:0) [cytosol] → ADP [cytosol] + H+ [cytosol] + Phosphatidylethanolamine (dioctadecanoyl, n-C18:0) [extracellular space] + Phosphate [cytosol] | several | - | AEWR_030150-t26_1-p1 or AEWR_101160-t26_1-p1 or AEWR_111190-t26_1-p1 | -
Phosphatidylglycerophosphate transport via ABC system (n-C18:1, periplasm) | ATP [cytosol] + H2O [cytosol] + Phosphatidylglycerophosphate (dioctadec-11-enoyl, n-C18:1) [cytosol] → ADP [cytosol] + H+ [cytosol] + Phosphatidylglycerophosphate (dioctadec-11-enoyl, n-C18:1) [extracellular space] + Phosphate [cytosol] | several | - | AEWR_030150-t26_1-p1 or AEWR_101160-t26_1-p1 or AEWR_111190-t26_1-p1 | -
Phosphatidylethanolamine transport via ABC system (n-C18:1, periplasm) | ATP [cytosol] + H2O [cytosol] + Phosphatidylethanolamine (dioctadec-11-enoyl, n-C18:1) [cytosol] → ADP [cytosol] + H+ [cytosol] + Phosphatidylethanolamine (dioctadec-11-enoyl, n-C18:1) [extracellular space] + Phosphate [cytosol] | several | - | AEWR_030150-t26_1-p1 or AEWR_101160-t26_1-p1 or AEWR_111190-t26_1-p1 | -
Phosphatidylglycerol transport via ABC system (n-C14:1, periplasm) | ATP [cytosol] + H2O [cytosol] + Phosphatidylglycerol (ditetradec-7-enoyl, n-C14:1) [cytosol] → ADP [cytosol] + H+ [cytosol] + Phosphatidylglycerol (ditetradec-7-enoyl, n-C14:1) [extracellular space] + Phosphate [cytosol] | several | - | AEWR_030150-t26_1-p1 or AEWR_101160-t26_1-p1 or AEWR_111190-t26_1-p1 | -
Phosphatidylglycerol transport via ABC system (n-C18:0, periplasm) | ATP [cytosol] + H2O [cytosol] + Phosphatidylglycerol (dioctadecanoyl, n-C18:0) [cytosol] → ADP [cytosol] + H+ [cytosol] + Phosphatidylglycerol (dioctadecanoyl, n-C18:0) [extracellular space] + Phosphate [cytosol] | several | - | AEWR_030150-t26_1-p1 or AEWR_101160-t26_1-p1 or AEWR_111190-t26_1-p1 | -
Copper (Cu +1) ABC transporter (periplasm) | ATP [cytosol] + Cu+ [cytosol] + H2O [cytosol] → ADP [cytosol] + Cu+ [extracellular space] + H+ [cytosol] + Phosphate [cytosol] | several | - | AEWR_071490-t26_1-p1 | -
Phosphatidylglycerophosphate transport via ABC system (n-C14:0, periplasm) | ATP [cytosol] + H2O [cytosol] + Phosphatidylglycerophosphate (ditetradecanoyl, n-C14:0) [cytosol] → ADP [cytosol] + H+ [cytosol] + Phosphatidylglycerophosphate (ditetradecanoyl, n-C14:0) [extracellular space] + Phosphate [cytosol] | several | - | AEWR_030150-t26_1-p1 or AEWR_101160-t26_1-p1 or AEWR_111190-t26_1-p1 | -
Arabinose modified core oligosaccharide lipid A transport via ABC system (periplasm to extracellular) | 4-Amino-4-deoxy-L-arabinose modified core oligosaccharide lipid A [extracellular space] + ATP [cytosol] + H2O [cytosol] → 4-Amino-4-deoxy-L-arabinose modified core oligosaccharide lipid A [cytosol] + ADP [cytosol] + H+ [cytosol] + Phosphate [cytosol] | several | - | AEWR_080070-t26_1-p1 or AEWR_101460-t26_1-p1 | -
D-allose transport via ABC system (periplasm) | D-Allose [extracellular space] + ATP [cytosol] + H2O [cytosol] → ADP [cytosol] + D-Allose [cytosol] + H+ [cytosol] + Phosphate [cytosol] | several | - | AEWR_111580-t26_1-p1 | -
Enterobacterial common antigen (x4) core oligosaccharide lipid A transport via ABC system (periplasm to extracellular) | ATP [cytosol] + (enterobacterial common antigen)x4 core oligosaccharide lipid A [extracellular space] + H2O [cytosol] → ADP [cytosol] + (enterobacterial common antigen)x4 core oligosaccharide lipid A [cytosol] + H+ [cytosol] + Phosphate [cytosol] | several | - | AEWR_080070-t26_1-p1 or AEWR_101460-t26_1-p1 | -
Chromate transport via ABC system (periplasm) | ATP [cytosol] + Chromate [extracellular space] + H2O [cytosol] → ADP [cytosol] + Chromate [cytosol] + H+ [cytosol] + Phosphate [cytosol] | several | - | AEWR_101460-t26_1-p1 | -
Ethanesulfonate transport via ABC system (periplasm) | ATP [cytosol] + Ethanesulfonate [extracellular space] + H2O [cytosol] → ADP [cytosol] + Ethanesulfonate [cytosol] + H+ [cytosol] + Phosphate [cytosol] | several | - | AEWR_051190-t26_1-p1 | -
Iron (III) transport via ABC system (GTP) (periplasm) | Iron (Fe3+) [extracellular space] + GTP [cytosol] + H2O [cytosol] → Iron (Fe3+) [cytosol] + GDP [cytosol] + H+ [cytosol] + Phosphate [cytosol] | several | - | AEWR_061130-t26_1-p1 | -
Fatty-acid-CoA ligase (dodecanoate transport via vectoral Co-A coupling) | ATP [cytosol] + Coenzyme A [cytosol] + Dodecanoate (n-C12:0) [extracellular space] + H+ [extracellular space] → AMP [cytosol] + Dodecanoyl-CoA (n-C12:0CoA) [cytosol] + H+ [cytosol] + Diphosphate [cytosol] | several | - | AEWR_100810-t26_1-p1 or AEWR_100830-t26_1-p1 | -
Fatty-acid-CoA ligase (octanoate transport via vectoral Co-A coupling) | ATP [cytosol] + Coenzyme A [cytosol] + H+ [extracellular space] + Octanoate (n-C8:0) [extracellular space] → AMP [cytosol] + H+ [cytosol] + Octanoyl-CoA (n-C8:0CoA) [cytosol] + Diphosphate [cytosol] | several | - | AEWR_100810-t26_1-p1 or AEWR_100830-t26_1-p1 | -
Geobacter metallireucens modelified lipid A transport via ABC system (periplasm) | ATP [cytosol] + H2O [cytosol] + Heptosyl-glucosyl-heptosyl-heptosyl-kdo2-lipidA [cytosol] → ADP [cytosol] + H+ [cytosol] + Heptosyl-glucosyl-heptosyl-heptosyl-kdo2-lipidA [extracellular space] + Phosphate [cytosol] | several | - | AEWR_030150-t26_1-p1 | -
Geobacter metallireucens modelified lipid A transport via ABC system (periplasm) | ATP [cytosol] + H2O [cytosol] + Heptosyl-glucosyl-heptosyl-heptosyl-kdo2-lipidA (glucosediamine) [cytosol] → ADP [cytosol] + H+ [cytosol] + Heptosyl-glucosyl-heptosyl-heptosyl-kdo2-lipidA (glucosediamine) [extracellular space] + Phosphate [cytosol] | several | - | AEWR_030150-t26_1-p1 | -
Phosphatidate transport via ABC system (n-C14:0, periplasm) | ATP [cytosol] + H2O [cytosol] + 1,2-ditetradecanoyl-sn-glycerol 3-phosphate [cytosol] → ADP [cytosol] + H+ [cytosol] + 1,2-ditetradecanoyl-sn-glycerol 3-phosphate [extracellular space] + Phosphate [cytosol] | several | - | AEWR_030150-t26_1-p1 or AEWR_101160-t26_1-p1 or AEWR_111190-t26_1-p1 | -
Butanesulfonate transport via ABC system (periplasm) | ATP [cytosol] + Butanesulfonate [extracellular space] + H2O [cytosol] → ADP [cytosol] + Butanesulfonate [cytosol] + H+ [cytosol] + Phosphate [cytosol] | several | - | AEWR_051190-t26_1-p1 | -
Phosphatidate transport via ABC system (n-C16:0, periplasm) | ATP [cytosol] + H2O [cytosol] + 1,2-dihexadecanoyl-sn-glycerol 3-phosphate [cytosol] → ADP [cytosol] + H+ [cytosol] + 1,2-dihexadecanoyl-sn-glycerol 3-phosphate [extracellular space] + Phosphate [cytosol] | several | - | AEWR_030150-t26_1-p1 or AEWR_101160-t26_1-p1 or AEWR_111190-t26_1-p1 | -
Phosphatidylethanolamine transport via ABC system (n-C14:0, periplasm) | ATP [cytosol] + H2O [cytosol] + Phosphatidylethanolamine (ditetradecanoyl, n-C14:0) [cytosol] → ADP [cytosol] + H+ [cytosol] + Phosphatidylethanolamine (ditetradecanoyl, n-C14:0) [extracellular space] + Phosphate [cytosol] | several | - | AEWR_030150-t26_1-p1 or AEWR_101160-t26_1-p1 or AEWR_111190-t26_1-p1 | -
Tungstate transport via ABC system (periplasm) | ATP [cytosol] + H2O [cytosol] + Tungstate [extracellular space] → ADP [cytosol] + H+ [cytosol] + Phosphate [cytosol] + Tungstate [cytosol] | several | - | AEWR_101460-t26_1-p1 | -
Phosphatidylglycerol transport via ABC system (n-C16:0, periplasm) | ATP [cytosol] + H2O [cytosol] + Phosphatidylglycerol (dihexadecanoyl, n-C16:0) [cytosol] → ADP [cytosol] + H+ [cytosol] + Phosphatidylglycerol (dihexadecanoyl, n-C16:0) [extracellular space] + Phosphate [cytosol] | several | - | AEWR_030150-t26_1-p1 or AEWR_101160-t26_1-p1 or AEWR_111190-t26_1-p1 | -
Chitobiose transport via PTS | Chitobiose [extracellular space] + Phosphoenolpyruvate [cytosol] → Chitobiose-6-phosphate [cytosol] + Pyruvate [cytosol] | several | - | AEWR_010020-t26_1-p1 | -
Phosphatidylglycerophosphate transport via ABC system (n-C12:0, periplasm) | ATP [cytosol] + H2O [cytosol] + Phosphatidylglycerophosphate (didodecanoyl, n-C12:0) [cytosol] → ADP [cytosol] + H+ [cytosol] + Phosphatidylglycerophosphate (didodecanoyl, n-C12:0) [extracellular space] + Phosphate [cytosol] | several | - | AEWR_030150-t26_1-p1 or AEWR_101160-t26_1-p1 or AEWR_111190-t26_1-p1 | -
Phosphatidylglycerophosphate transport via ABC system (n-C14:1, periplasm) | ATP [cytosol] + H2O [cytosol] + Phosphatidylglycerophosphate (ditetradec-7-enoyl, n-C14:1) [cytosol] → ADP [cytosol] + H+ [cytosol] + Phosphatidylglycerophosphate (ditetradec-7-enoyl, n-C14:1) [extracellular space] + Phosphate [cytosol] | several | - | AEWR_030150-t26_1-p1 or AEWR_101160-t26_1-p1 or AEWR_111190-t26_1-p1 | -
Sulfoacetate transport via ABC system (periplasm) | ATP [cytosol] + H2O [cytosol] + Sulfoacetate [extracellular space] → ADP [cytosol] + H+ [cytosol] + Phosphate [cytosol] + Sulfoacetate [cytosol] | several | - | AEWR_051190-t26_1-p1 | -
Core oligosaccharide lipid A diphosphate transport via ABC system (periplasm to extracellular) | ATP [cytosol] + Core oligosaccharide lipid A diphosphate [extracellular space] + H2O [cytosol] → ADP [cytosol] + Core oligosaccharide lipid A diphosphate [cytosol] + H+ [cytosol] + Phosphate [cytosol] | several | - | AEWR_080070-t26_1-p1 or AEWR_101460-t26_1-p1 | -
Phosphoethanolamine lipid A transport via ABC system (periplasm to extracellular) | ATP [cytosol] + Phosphoethanolamine KDO(2)-lipid (A) [extracellular space] + H2O [cytosol] → ADP [cytosol] + Phosphoethanolamine KDO(2)-lipid (A) [cytosol] + H+ [cytosol] + Phosphate [cytosol] | several | - | AEWR_080070-t26_1-p1 or AEWR_101460-t26_1-p1 | -
Sulfite transport via ABC system (periplasm) | ATP [cytosol] + H2O [cytosol] + Sulfite [extracellular space] → ADP [cytosol] + H+ [cytosol] + Phosphate [cytosol] + Sulfite [cytosol] | several | - | AEWR_101460-t26_1-p1 | -
Fatty-acid-CoA ligase (tetradecanoate transport via vectoral Co-A coupling) | ATP [cytosol] + Coenzyme A [cytosol] + H+ [extracellular space] + Tetradecanoate (n-C14:0) [extracellular space] → AMP [cytosol] + H+ [cytosol] + Diphosphate [cytosol] + Tetradecanoyl-CoA (n-C14:0CoA) [cytosol] | several | - | AEWR_100810-t26_1-p1 or AEWR_100830-t26_1-p1 | -
Fatty-acid-CoA ligase (tetradecenoate transport via vectoral Co-A coupling) | ATP [cytosol] + Coenzyme A [cytosol] + H+ [extracellular space] + Tetradecenoate (n-C14:1) [extracellular space] → AMP [cytosol] + H+ [cytosol] + Diphosphate [cytosol] + Tetradecenoyl-CoA (n-C14:1CoA) [cytosol] | several | - | AEWR_100810-t26_1-p1 or AEWR_100830-t26_1-p1 | -
Fatty-acid-CoA ligase (hexadecanoate transport via vectoral Co-A coupling) | ATP [cytosol] + Coenzyme A [cytosol] + H+ [extracellular space] + Hexadecanoate (n-C16:0) [extracellular space] → AMP [cytosol] + H+ [cytosol] + Palmitoyl-CoA (n-C16:0CoA) [cytosol] + Diphosphate [cytosol] | several | - | AEWR_100810-t26_1-p1 or AEWR_100830-t26_1-p1 | -
Fatty-acid-CoA ligase (octadecenoate transport via vectoral Co-A coupling) | ATP [cytosol] + Coenzyme A [cytosol] + H+ [extracellular space] + Octadecenoate (n-C18:1) [extracellular space] → AMP [cytosol] + H+ [cytosol] + Octadecenoyl-CoA (n-C18:1CoA) [cytosol] + Diphosphate [cytosol] | several | - | AEWR_100810-t26_1-p1 or AEWR_100830-t26_1-p1 | -
Fatty-acid-CoA ligase (hexanoate transport via vectoral Co-A coupling) | ATP [cytosol] + Coenzyme A [cytosol] + H+ [extracellular space] + Hexanoate (n-C6:0) [extracellular space] → AMP [cytosol] + H+ [cytosol] + Hexanoyl-CoA (n-C6:0CoA) [cytosol] + Diphosphate [cytosol] | several | - | AEWR_100810-t26_1-p1 or AEWR_100830-t26_1-p1 | -
Protein_t | protein [cytosol] → protein [extracellular] | several | - | - | -
CD2abc2 | ATP [cytosol] + Cadmium [extracellular space] + H2O [cytosol] → ADP [cytosol] + Cadmium [cytosol] + H+ [cytosol] + Phosphate [cytosol] | several | 3.6.3.46 | AEWR_071490-t26_1-p1 | -
Cadmium transport out via ABC system | ATP [cytosol] + Cadmium [cytosol] + H2O [cytosol] → ADP [cytosol] + Cadmium [extracellular space] + H+ [cytosol] + Phosphate [cytosol] | several | 3.6.3.3, 3.6.3.46 | AEWR_071490-t26_1-p1 | -
D-ribose transport via ABC system | ATP [cytosol] + H2O [cytosol] + D-Ribose [extracellular space] → ADP [cytosol] + H+ [cytosol] + Phosphate [cytosol] + D-Ribose [cytosol] | several | 3.6.3.17 | - | -
D ribose transport out via ABC system | ATP [cytosol] + H2O [cytosol] + D-Ribose [cytosol] → ADP [cytosol] + H+ [cytosol] + Phosphate [cytosol] + D-Ribose [extracellular space] | several | - | - | -
Lipid A transport via ABC system (periplasm to extracellular) | ATP [cytosol] + H2O [cytosol] + KDO(2)-lipid (A) [extracellular space] → ADP [cytosol] + H+ [cytosol] + KDO(2)-lipid (A) [cytosol] + Phosphate [cytosol] | several | - | AEWR_080070-t26_1-p1 or AEWR_101460-t26_1-p1 | -
Lipid A transport via ABC system (periplasm) | ATP [cytosol] + H2O [cytosol] + KDO(2)-lipid (A) [cytosol] → ADP [cytosol] + H+ [cytosol] + KDO(2)-lipid (A) [extracellular space] + Phosphate [cytosol] | several | - | AEWR_030150-t26_1-p1 or AEWR_101160-t26_1-p1 or AEWR_111190-t26_1-p1 | -
Core oligosaccharide lipid A transport via ABC system (periplasm) | ATP [cytosol] + Core oligosaccharide lipid A [cytosol] + H2O [cytosol] → ADP [cytosol] + Core oligosaccharide lipid A [extracellular space] + H+ [cytosol] + Phosphate [cytosol] | several | - | AEWR_101160-t26_1-p1 or AEWR_111190-t26_1-p1 | -
Core oligosaccharide lipid A transport via ABC system (periplasm to extracellular) | ATP [cytosol] + Core oligosaccharide lipid A [extracellular space] + H2O [cytosol] → ADP [cytosol] + Core oligosaccharide lipid A [cytosol] + H+ [cytosol] + Phosphate [cytosol] | several | - | AEWR_080070-t26_1-p1 or AEWR_101460-t26_1-p1 | -
Lipid (cold) A transport via ABC system (periplasm) | ATP [cytosol] + H2O [cytosol] + Cold adapted KDO(2)-lipid (A) [cytosol] → ADP [cytosol] + H+ [cytosol] + Cold adapted KDO(2)-lipid (A) [extracellular space] + Phosphate [cytosol] | several | - | AEWR_101160-t26_1-p1 or AEWR_111190-t26_1-p1 | -
Cold lipid A transport via ABC system (periplasm to extracellular) | ATP [cytosol] + H2O [cytosol] + Cold adapted KDO(2)-lipid (A) [extracellular space] → ADP [cytosol] + H+ [cytosol] + Cold adapted KDO(2)-lipid (A) [cytosol] + Phosphate [cytosol] | several | - | AEWR_080070-t26_1-p1 or AEWR_101460-t26_1-p1 | -
KDO(2)-lipid IV A transport via ABC system (periplasm) | ATP [cytosol] + H2O [cytosol] + KDO(2)-lipid IV(A) [cytosol] → ADP [cytosol] + H+ [cytosol] + KDO(2)-lipid IV(A) [extracellular space] + Phosphate [cytosol] | several | - | AEWR_030150-t26_1-p1 or AEWR_101160-t26_1-p1 or AEWR_111190-t26_1-p1 | -
KDO(2)-lipid IV A transport via ABC system (periplasm to extracellular) | ATP [cytosol] + H2O [cytosol] + KDO(2)-lipid IV(A) [extracellular space] → ADP [cytosol] + H+ [cytosol] + KDO(2)-lipid IV(A) [cytosol] + Phosphate [cytosol] | several | - | AEWR_080070-t26_1-p1 or AEWR_101460-t26_1-p1 | -

Genes: AEWR_111340-t26_1-p1, AEWR_111580-t26_1-p1, AEWR_030330-t26_1-p1, AEWR_040130-t26_1-p1, AEWR_080070-t26_1-p1, AEWR_071490-t26_1-p1, AEWR_020260-t26_1-p1, AEWR_101460-t26_1-p1, AEWR_051190-t26_1-p1, AEWR_050360-t26_1-p1, AEWR_100960-t26_1-p1, AEWR_100810-t26_1-p1, AEWR_100830-t26_1-p1, AEWR_101160-t26_1-p1, AEWR_111190-t26_1-p1, AEWR_030150-t26_1-p1, AEWR_061130-t26_1-p1, AEWR_010020-t26_1-p1